Gut microbiome atlas model msp_0113: Chloroalkane and chloroalkene degradation
Organism: Blautia producta 2 (metagenomic species pangenome msp_0113)
5 reactions.
The model file names no subsystems; reactions are grouped by the subsystem or pathway that their identifiers have in BiGG, VMH, KEGG or MetaCyc, so a group may be only a fragment of its pathway.

1. 1,2-Dichloroethane halidohydrolase, EC 3.8.1.5
   H2O + Dutch liquid <=> H+ + Cl- + 2-Chloroethanol  (cytosol)

2. trans-1,3-Dichloropropene chlorohydrolase, EC 3.8.1.5
   H2O + trans-1,3-Dichloropropene <=> H+ + Cl- + trans-3-Chloro-2-propene-1-ol  (cytosol)

3. cis-1,3-Dichloropropene chlorohydrolase, EC 3.8.1.5
   H2O + cis-1,3-Dichloropropene <=> H+ + Cl- + cis-3-Chloro-2-propene-1-ol  (cytosol)

4. cis-3-Chloro-2-propene-1-ol:NAD+ oxidoreductase, EC 1.1.1.1
   NAD + cis-3-Chloro-2-propene-1-ol <=> NADH + H+ + cis-3-Chloroallyl aldehyde  (cytosol)

5. trans-3-Chloro-2-propene-1-ol:NAD+ oxidoreductase, EC 1.1.1.1
   NAD + trans-3-Chloro-2-propene-1-ol <=> NADH + H+ + 3-Chloroallyl aldehyde  (cytosol)